Path2Models BMID000000140383: Tropane, piperidine and pyridine alkaloid biosynthesis
Organism: Pseudomonas syringae pv. tomato (strain DC3000)
3 reactions and 5 genes.
The model assigns no subsystems; reactions are grouped by the KEGG pathway of their KEGG reaction, so a group may be only a fragment of its pathway. Arrows are two-way because the pipeline did not curate directions.

- 2-oxoglutarate + L-phenylalanine ⇌ keto-phenylpyruvate + L-glutamate in the intracellular. L-Phenylalanine:2-oxoglutarate aminotransferase (EC 2.6.1.1, 2.6.1.24, 2.6.1.42, 2.6.1.5, 2.6.1.57, 2.6.1.58, 2.6.1.60, 2.6.1.7, 2.6.1.9), encoded by PSPTO_RS11220 or PSPTO_RS27585 or hisC or PSPTO_RS15115.
- pyruvate + L-phenylalanine ⇌ keto-phenylpyruvate + L-alanine zwitterion in the intracellular. L-phenylalanine:pyruvate aminotransferase (EC 2.6.1.58), encoded by PSPTO_RS11220 or PSPTO_RS15115 or hisC or PSPTO_RS27585.
- NH4(+) + sym-homospermidinium(3+) ⇌ 2 putrescine in the intracellular. putrescine:putrescine 4-aminobutyltransferase (ammonia-forming) (EC 2.5.1.44), encoded by PSPTO_RS09745.